One subsystem of AGORA2 Salmonella enterica subsp enterica serovar Enteritidis str CDC 2010K 1580, a genome-scale metabolic model of Salmonella enterica subsp enterica serovar Enteritidis str CDC 2010K 1580, version 2.01: 11 reactions and 2 genes.

1. 5-aminosalicylic acid acetylation
   5-Aminosalicylic Acid (Mesalamine) + Acetyl-CoA → N-Acetyl-5-Aminosalicylic Acid + CoA  (cytosol)
   Genes: 882876.3.2208_48.peg

2. Chloramphenicol Microbiota nitroreduction, periplasmatic
   Chloramphenicol [periplasm] + H+ [cytosol] + NADPH [cytosol] ⇌ H2O [cytosol] + NADP+ [cytosol] + Nitrosochloramphenicol [periplasm]

3. Cytochrome Cbb3 oxidase (Ubiquinol), periplasmatic
   4 H+ [cytosol] + 0.5 O2 [cytosol] + Ubiquinol-8 [cytosol] → H2O [cytosol] + 4 H+ [periplasm] + Ubiquinone-8 [cytosol]

4. Clonazepam Microbiota nitroreduction, periplasmatic
   Clonazepam [periplasm] + 3 H+ [cytosol] + 3 NADPH [cytosol] ⇌ 7-Aminoclonazepam [periplasm] + 2 H2O [cytosol] + 3 NADP+ [cytosol]

5. Cytosine Deaminase (5-Fluorocytosine)
   5-Fluorocytosine + H2O + H+ → 5-Fluorouracil + Ammonium  (cytosol)
   Genes: 882876.3.4044.peg

6. H+/K+ Gastric/Non-Gastric P-ATPase And ABC ATPase, periplasmatic, EC 3.6.3.10, 3.6.3.12
   ATP [cytosol] + H2O [cytosol] + potassium [periplasm] → ADP [cytosol] + H+ [periplasm] + potassium [cytosol] + phosphate [cytosol]

7. 5-aminosalicylic acid acetylation
   Acetyl-CoA + Isoniazid ⇌ N-Acetylisoniazid + CoA  (cytosol)
   Genes: 882876.3.2208_48.peg

8. Nitrazepam Microbiota nitroreduction, periplasmatic
   3 H+ [periplasm] + 3 NADPH [cytosol] + Nitrazepam, Benzalin, Neozepam [periplasm] ⇌ 7-Amino Nitrozepam [periplasm] + 2 H2O [periplasm] + 3 NADP+ [cytosol]

9. Selenate reductase (2-demethylmenaquinone), periplasmatic
   2-Demethylmenaquinol 8 [cytosol] + selenate [periplasm] → 2-Demethylmenaquinone 8 [cytosol] + H2O [periplasm] + selenite [periplasm]

10. Selenate reductase (Menaquinol), periplasmatic
   Menaquinol 8 [cytosol] + selenate [periplasm] → H2O [periplasm] + Menaquinone 8 [cytosol] + selenite [periplasm]

11. NAD(P) transhydrogenase, periplasmatic, EC 1.6.1.1
   2 H+ [periplasm] + NADH [cytosol] + NADP+ [cytosol] → 2 H+ [cytosol] + NAD+ [cytosol] + NADPH [cytosol]

Genes: 882876.3.2208_48.peg, 882876.3.4044.peg

Subsystem: Drug metabolism